rk_A_aegypti (natJimenez/eukaryo_methods): Purine metabolism
Organism: an organism or community that the file does not name
79 reactions and 278 genes.
The model file names no subsystems; reactions are grouped by the subsystem or pathway that their identifiers have in BiGG, VMH, KEGG or MetaCyc, so a group may be only a fragment of its pathway.

- H2O + ATP <-> ADP + Orthophosphate in the system. ATP phosphohydrolase (EC 3.6.1.5, 3.6.1.8, 3.6.1.15, 3.6.1.-), encoded by XP_021697537.1. Rhea 13068 14676 14736 15184 20624 20855; KEGG R00086. Included by getKEGGModelForOrganism (using HMMs)
- ATP <-> Diphosphate + 3',5'-Cyclic AMP in the system. ATP diphosphate-lyase (cyclizing; 3',5'-cyclic-AMP-forming) (EC 4.6.1.1), encoded by XP_021695354.1 or XP_021695355.1 or XP_021709935.1 or XP_021709931.1 or XP_021709932.1 or XP_021709933.1 or XP_021709934.1 or XP_021709920.1 or XP_021709921.1 or XP_021709922.1 or XP_021709923.1 or XP_021709924.1 or XP_021709925.1 or XP_021709926.1 or XP_021709927.1 or XP_021709928.1 or XP_021709929.1 or XP_021709930.1 or XP_021695357.1 or XP_021704515.1 or XP_021704516.1 or XP_021704517.1 or XP_021704518.1 or XP_021704519.1 or XP_021704520.1 or XP_021704522.1 or XP_021704523.1 or XP_021704524.1 or XP_021713073.1 or XP_021713078.1 or XP_021713067.1 or XP_021713087.1 or XP_021705604.1 or XP_021702924.1 or XP_021702925.1 or XP_021702926.1 or XP_021713271.1 or XP_021713268.1 or XP_021701650.1. Rhea 15392; KEGG R00089. Included by getKEGGModelForOrganism (using HMMs)
- H2O + 3',5'-Cyclic AMP <-> AMP in the system. adenosine 3',5'-phosphate 5'-nucleotidohydrolase (EC 3.1.4.17, 3.1.4.53), encoded by XP_021704101.1 or XP_021704102.1 or XP_021704100.1 or XP_021704103.1 or XP_021704104.1 or XP_021704106.1 or XP_021704107.1 or XP_021704108.1 or XP_021704109.1 or XP_001660904.2 or XP_021698189.1 or XP_021698190.1 or XP_021698191.1 or XP_021698177.1 or XP_021698178.1 or XP_021698179.1 or XP_021698180.1 or XP_021698181.1 or XP_021698182.1 or XP_021698183.1 or XP_021698188.1 or XP_021698184.1 or XP_021698185.1 or XP_021698186.1 or XP_021698187.1 or XP_021697832.1 or XP_021693398.1 or XP_021693400.1 or XP_021693399.1 or XP_021693393.1 or XP_021693394.1 or XP_021693395.1 or XP_021693396.1 or XP_021693397.1 or XP_021701365.1 or XP_021701366.1 or XP_021701367.1 or XP_021701368.1 or XP_021701355.1 or XP_021701356.1 or XP_021701357.1 or XP_021701358.1 or XP_021701359.1 or XP_021701360.1 or XP_021701361.1 or XP_021701363.1 or XP_021701364.1 or XP_001664102.2 or XP_021700131.1 or XP_021700132.1 or XP_021700133.1 or XP_021700134.1 or XP_021700135.1 or XP_001653383.2 or XP_021700641.1 or XP_021700643.1 or XP_021700644.1 or XP_021700645.1 or XP_021700646.1 or XP_021700647.1 or XP_021700648.1 or XP_021700649.1 or XP_021700650.1 or XP_021700651.1. Rhea 25280; KEGG R00191. Included by getKEGGModelForOrganism (using HMMs)
- ATP + AMP <-> 2 ADP in the system. ATP:AMP phosphotransferase (EC 2.7.4.3), encoded by XP_001662844.1 or XP_021694849.1. Rhea 12976; KEGG R00127. Included by getKEGGModelForOrganism (using HMMs)
- H2O + AMP <-> Ammonia + IMP in the system. AMP aminohydrolase (EC 3.5.4.6, 3.5.4.17), encoded by XP_021695154.1 or XP_021695153.1 or XP_021695159.1 or XP_021695155.1 or XP_021695156.1 or XP_021695157.1 or XP_021695158.1. Rhea 14780; KEGG R00181. Included by getKEGGModelForOrganism (using HMMs)
- H2O + ITP <-> Diphosphate + IMP in the system. Inosine 5'-triphosphate pyrophosphohydrolase (EC 3.6.1.66), encoded by XP_001653334.1. Rhea 29402; KEGG R00720. Included by getKEGGModelForOrganism (using HMMs)
- H2O + IDP <-> Orthophosphate + IMP in the system. IDP phosphohydrolase; (EC 3.6.1.5, 3.6.1.6, 3.6.1.64), encoded by XP_021702550.1 or XP_021702551.1 or XP_001652143.1. Rhea 35210; KEGG R00961. Included by getKEGGModelForOrganism (using HMMs)
- H2O + IMP <-> Orthophosphate + Inosine in the system. inosine 5'-monophosphate phosphohydrolase (EC 3.1.3.5, 3.1.3.99, 3.1.3.-), encoded by XP_021694819.1 or XP_021694817.1 or XP_021694818.1 or XP_021704325.1 or XP_021704326.1 or XP_001648679.1 or XP_021697241.1 or XP_001661611.2 or XP_021697236.1 or XP_021697237.1 or XP_021697238.1 or XP_021697239.1 or XP_001651910.2 or XP_001651903.1 or XP_001662287.1 or XP_001662286.1 or XP_021696046.1 or XP_021696045.1 or XP_021696043.1 or XP_021696044.1. Rhea 27721; KEGG R01126. Included by getKEGGModelForOrganism (using HMMs)
- H2O + Adenosine <-> Ammonia + Inosine in the system. Adenosine aminohydrolase (EC 3.5.4.4), encoded by XP_001651236.2 or XP_021698103.1 or XP_021698104.1 or XP_021698105.1 or XP_021698106.1 or XP_001656636.2. Rhea 24411; KEGG R01560. Included by getKEGGModelForOrganism (using HMMs)
- Orthophosphate + Inosine <-> Hypoxanthine + alpha-D-Ribose 1-phosphate in the system. inosine:phosphate alpha-D-ribosyltransferase (EC 2.4.2.1), encoded by XP_021696111.1 or XP_001661167.1. Rhea 27649; KEGG R01863. Included by getKEGGModelForOrganism (using HMMs)
- Orthophosphate + Adenosine <-> Adenine + alpha-D-Ribose 1-phosphate in the system. adenosine:phosphate alpha-D-ribosyltransferase (EC 2.4.2.1), encoded by XP_021696111.1 or XP_001661167.1. Rhea 27645; KEGG R01561. Included by getKEGGModelForOrganism (using HMMs)
- Diphosphate + AMP <-> 5-Phospho-alpha-D-ribose 1-diphosphate + Adenine in the system. AMP:diphosphate phospho-D-ribosyltransferase (EC 2.4.2.7), encoded by XP_001664324.1. Rhea 16612; KEGG R00190. Included by getKEGGModelForOrganism (using HMMs)
- Orthophosphate + Deoxyadenosine <-> Adenine + 2-Deoxy-D-ribose 1-phosphate in the system. Deoxyadenosine:orthophosphate ribosyltransferase (EC 2.4.2.1), encoded by XP_021696111.1 or XP_001661167.1. Rhea 27745; KEGG R02557. Included by getKEGGModelForOrganism (using HMMs)
- Orthophosphate + Deoxyguanosine <-> Guanine + 2-Deoxy-D-ribose 1-phosphate in the system. Deoxyguanosine:orthophosphate ribosyltransferase (EC 2.4.2.1, 2.4.2.4), encoded by XP_021696111.1 or XP_001661167.1. Rhea 27741; KEGG R01969. Included by getKEGGModelForOrganism (using HMMs)
- Orthophosphate + Deoxyinosine <-> Hypoxanthine + 2-Deoxy-D-ribose 1-phosphate in the system. Deoxyinosine:orthophosphate ribosyltransferase (EC 2.4.2.1, 2.4.2.4), encoded by XP_021696111.1 or XP_001661167.1. Rhea 27753; KEGG R02748. Included by getKEGGModelForOrganism (using HMMs)
- H2O + NAD+ + Hypoxanthine <-> NADH + H+ + Xanthine in the system. hypoxanthine:NAD+ oxidoreductase (EC 1.17.1.4), encoded by XP_001662131.2 or XP_001648863.2 or XP_001654511.2 or XP_021699065.1 or XP_021699063.1 or XP_001654510.2 or XP_011493547.2 or XP_021695235.1 or XP_001654493.2 or XP_021699064.1 or XP_021699040.1 or XP_021699034.1 or XP_021694254.1 or XP_021699041.1 or XP_021699035.1. Rhea 24673; KEGG R01768. Included by getKEGGModelForOrganism (using HMMs)
- H2O + Guanine <-> Ammonia + Xanthine in the system. Guanine aminohydrolase (EC 3.5.4.3), encoded by XP_021693845.1. Rhea 14668; KEGG R01676. Included by getKEGGModelForOrganism (using HMMs)
- H2O + Oxygen + Hypoxanthine <-> Hydrogen peroxide + Xanthine in the system. Hypoxanthine:oxygen oxidoreductase (EC 1.17.3.2), encoded by XP_001662131.2 or XP_001648863.2 or XP_001654511.2 or XP_021699065.1 or XP_021699063.1 or XP_001654510.2 or XP_011493547.2 or XP_021695235.1 or XP_001654493.2 or XP_021699064.1 or XP_021699040.1 or XP_021699034.1 or XP_021694254.1 or XP_021699041.1 or XP_021699035.1. Rhea 68015; KEGG R01769. Included by getKEGGModelForOrganism (using HMMs)
- H2O + NAD+ + Xanthine <-> NADH + H+ + Urate in the system. xanthine:NAD+ oxidoreductase (EC 1.17.1.4), encoded by XP_001662131.2 or XP_001648863.2 or XP_001654511.2 or XP_021699065.1 or XP_021699063.1 or XP_001654510.2 or XP_011493547.2 or XP_021695235.1 or XP_001654493.2 or XP_021699064.1 or XP_021699040.1 or XP_021699034.1 or XP_021694254.1 or XP_021699041.1 or XP_021699035.1. Rhea 16672; KEGG R02103. Included by getKEGGModelForOrganism (using HMMs)
- H2O + Oxygen + Urate <-> Hydrogen peroxide + 5-Hydroxyisourate in the system. urate:oxygen oxidoreductase (EC 1.7.3.3), encoded by XP_001654930.1. Rhea 21371; KEGG R02106. Included by getKEGGModelForOrganism (using HMMs)
- H2O + 5-Hydroxyisourate <-> 5-Hydroxy-2-oxo-4-ureido-2,5-dihydro-1H-imidazole-5-carboxylate in the system. 5-hydroxyisourate amidohydrolase (EC 3.5.2.17), encoded by XP_021694962.1. Rhea 23739; KEGG R06601. Included by getKEGGModelForOrganism (using HMMs)
- 5-Hydroxy-2-oxo-4-ureido-2,5-dihydro-1H-imidazole-5-carboxylate <-> CO2 + (S)-Allantoin in the system. 5-hydroxy-2-oxo-4-ureido-2,5-dihydro-1H-imidazole-5-carboxylate carboxy-lyase [(S)-allantoin-forming] (EC 4.1.1.97), encoded by XP_001649017.1 or XP_001654573.2 or XP_021702085.1. Rhea 26304; KEGG R06604. Included by getKEGGModelForOrganism (using HMMs)
- H2O + (S)-Allantoin <-> Allantoate in the system. (S)-allantoin amidohydrolase (EC 3.5.2.5), encoded by XP_001658560.1. Rhea 17032; KEGG R02425. Included by getKEGGModelForOrganism (using HMMs)
- H2O + Allantoate <-> Urea + (S)-Ureidoglycolate in the system. Allantoate amidinohydrolase (EC 3.5.3.4), encoded by XP_001657333.2. Rhea 11019; KEGG R02422. Included by getKEGGModelForOrganism (using HMMs)
- H2O + Oxygen + Xanthine <-> Hydrogen peroxide + Urate in the system. Xanthine:oxygen oxidoreductase (EC 1.17.3.2), encoded by XP_001662131.2 or XP_001648863.2 or XP_001654511.2 or XP_021699065.1 or XP_021699063.1 or XP_001654510.2 or XP_011493547.2 or XP_021695235.1 or XP_001654493.2 or XP_021699064.1 or XP_021699040.1 or XP_021699034.1 or XP_021694254.1 or XP_021699041.1 or XP_021699035.1. Rhea 21135; KEGG R02107. Included by getKEGGModelForOrganism (using HMMs)
- Orthophosphate + Xanthosine <-> Xanthine + alpha-D-Ribose 1-phosphate in the system. xanthosine:orthophosphate ribosyltransferase (EC 2.4.2.1), encoded by XP_021696111.1 or XP_001661167.1. Rhea 27641; KEGG R02297. Included by getKEGGModelForOrganism (using HMMs)
- Orthophosphate + Guanosine <-> Guanine + alpha-D-Ribose 1-phosphate in the system. guanosine:phosphate alpha-D-ribosyltransferase (EC 2.4.2.1, 2.4.2.15), encoded by XP_021696111.1 or XP_001661167.1. Rhea 13236; KEGG R02147. Included by getKEGGModelForOrganism (using HMMs)
- Diphosphate + L-Glutamate + 5-Phosphoribosylamine <-> H2O + L-Glutamine + 5-Phospho-alpha-D-ribose 1-diphosphate in the system. 5-phosphoribosylamine:diphosphate phospho-alpha-D-ribosyltransferase (glutamate-amidating) (EC 2.4.2.14), encoded by XP_001657045.2 or XP_021694877.1. Rhea 14908; KEGG R01072. Included by getKEGGModelForOrganism (using HMMs)
- H2O + ATP + L-Glutamine + Xanthosine 5'-phosphate <-> Diphosphate + AMP + L-Glutamate + GMP in the system. Xanthosine-5'-phosphate:L-glutamine amido-ligase (AMP-forming) (EC 6.3.5.2), encoded by XP_021700843.1 or XP_021700844.1. Rhea 11683; KEGG R01231. Included by getKEGGModelForOrganism (using HMMs)
- H2O + GDP <-> Orthophosphate + GMP in the system. GDP phosphohydrolase (EC 3.6.1.5, 3.6.1.6, 3.6.1.42), encoded by XP_021702550.1 or XP_021702551.1 or XP_001652143.1. Rhea 22159; KEGG R00328. Included by getKEGGModelForOrganism (using HMMs)
- ATP + GMP <-> ADP + GDP in the system. ATP:GMP phosphotransferase (EC 2.7.4.8), encoded by XP_021708766.1 or XP_021708767.1 or XP_021708770.1 or XP_021708765.1 or XP_001661287.1 or XP_021708769.1 or XP_021708771.1 or XP_021704372.1 or XP_021704371.1 or XP_021704369.1 or XP_021704370.1 or XP_021704373.1 or XP_021704374.1 or XP_021704375.1 or XP_021704376.1 or XP_021704377.1 or XP_021704378.1 or XP_021704379.1 or XP_021694513.1 or XP_021694512.1 or XP_021694511.1 or XP_021694508.1 or XP_021694509.1 or XP_021694507.1. Rhea 20783; KEGG R00332. Included by getKEGGModelForOrganism (using HMMs)
- H2O + GMP <-> Orthophosphate + Guanosine in the system. guanosine 5'-monophosphate phosphohydrolase (EC 3.1.3.5, 3.1.3.-), encoded by XP_021694819.1 or XP_021694817.1 or XP_021694818.1 or XP_021704325.1 or XP_021704326.1 or XP_001648679.1 or XP_021697241.1 or XP_001661611.2 or XP_021697236.1 or XP_021697237.1 or XP_021697238.1 or XP_021697239.1 or XP_001651910.2 or XP_001651903.1 or XP_001662287.1 or XP_001662286.1 or XP_021696046.1 or XP_021696045.1 or XP_021696043.1 or XP_021696044.1. Rhea 27717; KEGG R01227. Included by getKEGGModelForOrganism (using HMMs)
- ATP + Ammonia + Xanthosine 5'-phosphate <-> Diphosphate + AMP + GMP in the system. Xanthosine-5'-phosphate:ammonia ligase (AMP-forming) (EC 6.3.5.2), encoded by XP_021700843.1 or XP_021700844.1. Rhea 18304; KEGG R01230. Included by getKEGGModelForOrganism (using HMMs)
- H2O + P1,P4-Bis(5'-guanosyl) tetraphosphate <-> GTP + GMP in the system. P1,P4-bis(5'-guanosyl)-tetraphosphate guanylylhydrolase (EC 3.6.1.17), encoded by XP_001654994.2. Rhea 22487; KEGG R01232. Included by getKEGGModelForOrganism (using HMMs)
- H2O + 3',5'-Cyclic GMP <-> GMP in the system. Guanosine 3',5'-cyclic phosphate 5'-nucleotidohydrolase (EC 3.1.4.17, 3.1.4.35), encoded by XP_001660904.2 or XP_021708720.1 or XP_021708714.1 or XP_021708715.1 or XP_021708716.1 or XP_021708717.1 or XP_021708719.1 or XP_021693398.1 or XP_021693400.1 or XP_021693399.1 or XP_021693393.1 or XP_021693394.1 or XP_021693395.1 or XP_021693396.1 or XP_021693397.1 or XP_021701365.1 or XP_021701366.1 or XP_021701367.1 or XP_021701368.1 or XP_021701355.1 or XP_021701356.1 or XP_021701357.1 or XP_021701358.1 or XP_021701359.1 or XP_021701360.1 or XP_021701361.1 or XP_021701363.1 or XP_021701364.1 or XP_001664102.2 or XP_021700131.1 or XP_021700132.1 or XP_021700133.1 or XP_021700134.1 or XP_021700135.1 or XP_001653383.2 or XP_021700641.1 or XP_021700643.1 or XP_021700644.1 or XP_021700645.1 or XP_021700646.1 or XP_021700647.1 or XP_021700648.1 or XP_021700649.1 or XP_021700650.1 or XP_021700651.1 or XP_001656796.2. Rhea 16960; KEGG R01234. Included by getKEGGModelForOrganism (using HMMs)
- H2O + ATP + L-Glutamine + 5'-Phosphoribosyl-N-formylglycinamide <-> ADP + Orthophosphate + L-Glutamate + 2-(Formamido)-N1-(5'-phosphoribosyl)acetamidine in the system. 5'-Phosphoribosylformylglycinamide:L-glutamine amido-ligase (ADP-forming) (EC 6.3.5.3), encoded by XP_001650832.1. Rhea 17132; KEGG R04463. Included by getKEGGModelForOrganism (using HMMs)
- ATP + 2-(Formamido)-N1-(5'-phosphoribosyl)acetamidine <-> ADP + Orthophosphate + Aminoimidazole ribotide in the system. 2-(Formamido)-N1-(5-phosphoribosyl)acetamidine cyclo-ligase (ADP-forming) (EC 6.3.3.1), encoded by XP_001660978.1. Rhea 23035; KEGG R04208. Included by getKEGGModelForOrganism (using HMMs)
- 1-(5-Phospho-D-ribosyl)-5-amino-4-imidazolecarboxylate <-> CO2 + Aminoimidazole ribotide in the system. 1-(5-phospho-D-ribosyl)-5-amino-4-imidazolecarboxylate carboxy-lyase (EC 4.1.1.21), encoded by XP_001657043.1. Rhea 10795; KEGG R04209. Included by getKEGGModelForOrganism (using HMMs)
- Diphosphate + 1-(5'-Phosphoribosyl)-5-amino-4-imidazolecarboxamide <-> 5-Phospho-alpha-D-ribose 1-diphosphate + 5-Amino-4-imidazolecarboxyamide in the system. 1-(5'-Phosphoribosyl)-5-amino-4-imidazolecarboxamide:pyrophosphate phosphoribosyltransferase (EC 2.4.2.7), encoded by XP_001664324.1. Rhea 31138; KEGG R04378. Included by getKEGGModelForOrganism (using HMMs)
- H2O + IMP <-> 1-(5'-Phosphoribosyl)-5-formamido-4-imidazolecarboxamide in the system. IMP 1,2-hydrolase (decyclizing) (EC 3.5.4.10), encoded by XP_001662952.2. Rhea 18448; KEGG R01127. Included by getKEGGModelForOrganism (using HMMs)
- 10-Formyltetrahydrofolate + 1-(5'-Phosphoribosyl)-5-amino-4-imidazolecarboxamide <-> Tetrahydrofolate + 1-(5'-Phosphoribosyl)-5-formamido-4-imidazolecarboxamide in the system. 10-Formyltetrahydrofolate:5'-phosphoribosyl-5-amino-4-imidazolecarboxamide formyltransferase (EC 2.1.2.3), encoded by XP_001662952.2. Rhea 22195; KEGG R04560. Included by getKEGGModelForOrganism (using HMMs)
- 10-Formyltetrahydrofolate + 5'-Phosphoribosylglycinamide <-> Tetrahydrofolate + 5'-Phosphoribosyl-N-formylglycinamide in the system. 10-formyltetrahydrofolate:5'-phosphoribosylglycinamide formyltransferase (EC 2.1.2.2), encoded by XP_001660978.1. Rhea 15056; KEGG R04325. Included by getKEGGModelForOrganism (using HMMs)
- H2O + NAD+ + IMP <-> NADH + H+ + Xanthosine 5'-phosphate in the system. IMP:NAD+ oxidoreductase (EC 1.1.1.205), encoded by XP_001653775.1. Rhea 11711; KEGG R01130. Included by getKEGGModelForOrganism (using HMMs)
- H2O + Xanthosine 5'-phosphate <-> Orthophosphate + Xanthosine in the system. xanthosine 5'-phosphate phosphohydrolase (EC 3.1.3.5), encoded by XP_021694819.1 or XP_021694817.1 or XP_021694818.1 or XP_021704325.1 or XP_021704326.1 or XP_001648679.1 or XP_021697241.1 or XP_001661611.2 or XP_021697236.1 or XP_021697237.1 or XP_021697238.1 or XP_021697239.1 or XP_001651910.2 or XP_001651903.1 or XP_001662287.1 or XP_001662286.1 or XP_021696046.1 or XP_021696045.1 or XP_021696043.1 or XP_021696044.1. Rhea 28533; KEGG R02719. Included by getKEGGModelForOrganism (using HMMs)
- H2O + XTP <-> Diphosphate + Xanthosine 5'-phosphate in the system. XTP pyrophosphohydrolase; (EC 3.6.1.66), encoded by XP_001653334.1. Rhea 28613; KEGG R02720. Included by getKEGGModelForOrganism (using HMMs)
- H2O + P1,P4-Bis(5'-xanthosyl) tetraphosphate <-> Xanthosine 5'-phosphate + XTP in the system. P1,P4-Bis(5'-nucleosyl)-tetraphosphate nucleotidohydrolase (EC 3.6.1.17), encoded by XP_001654994.2. KEGG R02805. Included by getKEGGModelForOrganism (using HMMs)
- GTP + L-Aspartate + IMP <-> Orthophosphate + GDP + N6-(1,2-Dicarboxyethyl)-AMP in the system. IMP:L-aspartate ligase (GDP-forming) (EC 6.3.4.4), encoded by XP_001656488.1. Rhea 15756; KEGG R01135. Included by getKEGGModelForOrganism (using HMMs)
- N6-(1,2-Dicarboxyethyl)-AMP <-> AMP + Fumarate in the system. N6-(1,2-dicarboxyethyl)AMP AMP-lyase (fumarate-forming) (EC 4.3.2.2), encoded by XP_021694181.1. Rhea 16856; KEGG R01083. Included by getKEGGModelForOrganism (using HMMs)
- 1-(5'-Phosphoribosyl)-5-amino-4-(N-succinocarboxamide)-imidazole <-> Fumarate + 1-(5'-Phosphoribosyl)-5-amino-4-imidazolecarboxamide in the system. 1-(5'-Phosphoribosyl)-5-amino-4-(N-succinocarboxamide)-imidazole AMP-lyase (EC 4.3.2.2), encoded by XP_021694181.1. Rhea 23923; KEGG R04559. Included by getKEGGModelForOrganism (using HMMs)
- H2O + AMP <-> Orthophosphate + Adenosine in the system. adenosine 5'-monophosphate phosphohydrolase (EC 3.1.3.5), encoded by XP_021694819.1 or XP_021694817.1 or XP_021694818.1 or XP_021704325.1 or XP_021704326.1 or XP_001648679.1 or XP_021697241.1 or XP_001661611.2 or XP_021697236.1 or XP_021697237.1 or XP_021697238.1 or XP_021697239.1 or XP_001651910.2 or XP_001651903.1 or XP_001662287.1 or XP_001662286.1 or XP_021696046.1 or XP_021696045.1 or XP_021696043.1 or XP_021696044.1. Rhea 29378; KEGG R00183. Included by getKEGGModelForOrganism (using HMMs)
- ATP + Adenosine <-> ADP + AMP in the system. ATP:adenosine 5'-phosphotransferase (EC 2.7.1.20), encoded by XP_001652432.2 or XP_001654167.1. Rhea 20827; KEGG R00185. Included by getKEGGModelForOrganism (using HMMs)
- H2O + P1,P4-Bis(5'-adenosyl)tetraphosphate <-> ATP + AMP in the system. P1,P4-bis(5'-adenosyl)-tetraphosphate adenylohydrolase (EC 3.6.1.17, 3.6.1.61), encoded by XP_001654994.2. Rhea 32042; KEGG R00184. Included by getKEGGModelForOrganism (using HMMs)
- H2O + P1,P3-Bis(5'-adenosyl) triphosphate <-> ADP + AMP in the system. P1,P3-bis(5'-adenosyl)-triphosphate adenylohydrolase (EC 3.6.1.29), encoded by XP_001660105.2 or XP_021712454.1. Rhea 13896; KEGG R00187. Included by getKEGGModelForOrganism (using HMMs)
- ATP + GDP <-> ADP + GTP in the system. ATP:GDP phosphotransferase (EC 2.7.4.6), encoded by XP_001662512.1 or XP_021699336.1. Rhea 27689; KEGG R00330. Included by getKEGGModelForOrganism (using HMMs)
- Pyruvate + GTP <-> GDP + Phosphoenolpyruvate in the system. GTP:pyruvate 2-O-phosphotransferase (EC 2.7.1.40), encoded by XP_001649983.1 or XP_021693729.1 or XP_021693730.1. Rhea 30298; KEGG R00430. Included by getKEGGModelForOrganism (using HMMs)
- Pyruvate + dATP <-> Phosphoenolpyruvate + dADP in the system. dATP:pyruvate 2-O-phosphotransferase (EC 2.7.1.40), encoded by XP_001649983.1 or XP_021693729.1 or XP_021693730.1. Rhea 30730; KEGG R01138. Included by getKEGGModelForOrganism (using HMMs)
- ATP + dADP <-> ADP + dATP in the system. ATP:dADP phosphotransferase (EC 2.7.4.6), encoded by XP_001662512.1 or XP_021699336.1. Rhea 27677; KEGG R01137. Included by getKEGGModelForOrganism (using HMMs)
- ATP + dAMP <-> ADP + dADP in the system. ATP:dAMP phosphotransferase (EC 2.7.4.3, 2.7.4.11), encoded by XP_001662844.1 or XP_021694849.1. Rhea 23103; KEGG R01547. Included by getKEGGModelForOrganism (using HMMs)
- H2O + dADP + Thioredoxin disulfide <-> ADP + Thioredoxin in the system. 2'-deoxyadenosine 5'-diphosphate:oxidized-thioredoxin 2'-oxidoreductase (EC 1.17.4.1), encoded by XP_021711928.1 or XP_001660977.2 or XP_021698924.1 or XP_001654749.2 or XP_021694283.1. Rhea 28037; KEGG R02017. Included by getKEGGModelForOrganism (using HMMs)
- H2O + Thioredoxin disulfide + dGDP <-> GDP + Thioredoxin in the system. 2'-deoxyguanosine 5'-diphosphate:oxidized-thioredoxin 2'-oxidoreductase (EC 1.17.4.1), encoded by XP_021711928.1 or XP_001660977.2 or XP_021698924.1 or XP_001654749.2 or XP_021694283.1. Rhea 28033; KEGG R02019. Included by getKEGGModelForOrganism (using HMMs)
- Pyruvate + dGTP <-> Phosphoenolpyruvate + dGDP in the system. dGTP:pyruvate 2-O-phosphotransferase (EC 2.7.1.40), encoded by XP_001649983.1 or XP_021693729.1 or XP_021693730.1. Rhea 30794; KEGG R01858. Included by getKEGGModelForOrganism (using HMMs)
- ATP + dGDP <-> ADP + dGTP in the system. ATP:dGDP phosphotransferase (EC 2.7.4.6), encoded by XP_001662512.1 or XP_021699336.1. Rhea 27693; KEGG R01857. Included by getKEGGModelForOrganism (using HMMs)
- ATP + dGMP <-> ADP + dGDP in the system. ATP:dGMP phosphotransferase (EC 2.7.4.8, 2.7.4.12), encoded by XP_021708766.1 or XP_021708767.1 or XP_021708770.1 or XP_021708765.1 or XP_001661287.1 or XP_021708769.1 or XP_021708771.1 or XP_021704372.1 or XP_021704371.1 or XP_021704369.1 or XP_021704370.1 or XP_021704373.1 or XP_021704374.1 or XP_021704375.1 or XP_021704376.1 or XP_021704377.1 or XP_021704378.1 or XP_021704379.1 or XP_021694513.1 or XP_021694512.1 or XP_021694511.1 or XP_021694508.1 or XP_021694509.1 or XP_021694507.1. Rhea 12700; KEGG R02090. Included by getKEGGModelForOrganism (using HMMs)
- GTP <-> Diphosphate + 3',5'-Cyclic GMP in the system. GTP diphosphate-lyase (cyclizing; 3',5'-cyclic-GMP-forming) (EC 4.6.1.1, 4.6.1.2), encoded by XP_021695354.1 or XP_021695355.1 or XP_021709935.1 or XP_021709931.1 or XP_021709932.1 or XP_021709933.1 or XP_021709934.1 or XP_021709920.1 or XP_021709921.1 or XP_021709922.1 or XP_021709923.1 or XP_021709924.1 or XP_021709925.1 or XP_021709926.1 or XP_021709927.1 or XP_021709928.1 or XP_021709929.1 or XP_021709930.1 or XP_021695357.1 or XP_021704515.1 or XP_021704516.1 or XP_021704517.1 or XP_021704518.1 or XP_021704519.1 or XP_021704520.1 or XP_021704522.1 or XP_021704523.1 or XP_021704524.1 or XP_021713073.1 or XP_021713078.1 or XP_021713067.1 or XP_021713087.1 or XP_021705604.1 or XP_021702924.1 or XP_021702925.1 or XP_021702926.1 or XP_021713271.1 or XP_021713268.1 or XP_021707679.1 or XP_021712611.1 or XP_021712615.1 or XP_021708902.1 or XP_021708903.1 or XP_021700770.1 or XP_021700771.1 or XP_021700772.1 or XP_021704722.1 or XP_021704723.1 or XP_021704724.1 or XP_021704725.1 or XP_001652228.1 or XP_021706060.1 or XP_021706061.1 or XP_021706062.1 or XP_021706063.1 or XP_021706065.1 or XP_021706066.1 or XP_021706067.1 or XP_021706068.1 or XP_021706069.1 or XP_021706070.1 or XP_021696188.1 or XP_021701638.1 or XP_021701637.1 or XP_021706999.1 or XP_021707000.1 or XP_021712151.1 or XP_021693784.1 or XP_021693785.1 or XP_021693786.1 or XP_001649946.1 or XP_021693787.1 or XP_021693788.1 or XP_001659294.2 or XP_021711854.1 or XP_021701650.1. Rhea 13668; KEGG R00434. Included by getKEGGModelForOrganism (using HMMs)
- ATP + Sulfate <-> Diphosphate + Adenylyl sulfate in the system. ATP:sulfate adenylyltransferase (EC 2.7.7.4), encoded by XP_021705882.1 or XP_021705883.1. Rhea 18136; KEGG R00529. Included by getKEGGModelForOrganism (using HMMs)
- ATP + Adenylyl sulfate <-> ADP + 3'-Phosphoadenylyl sulfate in the system. ATP:adenylylsulfate 3'-phosphotransferase (EC 2.7.1.25), encoded by XP_021705882.1 or XP_021705883.1. Rhea 24155; KEGG R00509. Included by getKEGGModelForOrganism (using HMMs)
- ATP + IDP <-> ADP + ITP in the system. ATP:IDP phosphotransferase (EC 2.7.4.6), encoded by XP_001662512.1 or XP_021699336.1. Rhea 30350; KEGG R00722. Included by getKEGGModelForOrganism (using HMMs)
- H2O + ADP-ribose <-> AMP + D-Ribose 5-phosphate in the system. ADP-ribose ribophosphohydrolase (EC 3.6.1.13, 3.6.1.21, 3.6.1.53, 3.6.1.-), encoded by XP_001663566.1 or XP_021696028.1 or XP_021696029.1. Rhea 10415; KEGG R01054. Included by getKEGGModelForOrganism (using HMMs)
- H2O + Guanosine 3'-diphosphate 5'-triphosphate <-> Orthophosphate + Guanosine 3',5'-bis(diphosphate) in the system. guanosine 3'-diphosphate 5'-triphosphate 5'-phosphohydrolase (EC 3.6.1.11, 3.6.1.40), encoded by XP_001655485.2. Rhea 13076; KEGG R03409. Included by getKEGGModelForOrganism (using HMMs)
- H2O + Guanosine 3',5'-bis(diphosphate) <-> Diphosphate + GDP in the system. guanosine-3',5'-bis(diphosphate) 3'-diphosphohydrolase (EC 3.1.7.2), encoded by XP_021693732.1 or XP_021693731.1 or XP_021693733.1 or XP_021693734.1 or XP_021693735.1. Rhea 14256; KEGG R00336. Included by getKEGGModelForOrganism (using HMMs)
- ATP + dIDP <-> ADP + dITP in the system. ATP:dIDP phosphotransferase (EC 2.7.4.6), encoded by XP_001662512.1 or XP_021699336.1. Rhea 30942; KEGG R03530. Included by getKEGGModelForOrganism (using HMMs)
- H2O + dITP -> Diphosphate + 2'-Deoxyinosine 5'-phosphate in the system. 2'-deoxyinosine-5'-triphosphate pyrophosphohydrolase; (EC 3.6.1.66), encoded by XP_001653334.1. Rhea 28345; KEGG R03531. Included by getKEGGModelForOrganism (using HMMs)
- ATP + Glycine + 5-Phosphoribosylamine <-> ADP + Orthophosphate + 5'-Phosphoribosylglycinamide in the system. 5-Phospho-D-ribosylamine:glycine ligase (ADP-forming) (EC 6.3.4.13), encoded by XP_001660978.1. Rhea 17456; KEGG R04144. Included by getKEGGModelForOrganism (using HMMs)
- ATP + L-Aspartate + 1-(5-Phospho-D-ribosyl)-5-amino-4-imidazolecarboxylate <-> ADP + Orthophosphate + 1-(5'-Phosphoribosyl)-5-amino-4-(N-succinocarboxamide)-imidazole in the system. 1-(5-Phosphoribosyl)-5-amino-4-carboxyimidazole:L-aspartate ligase (ADP-forming) (EC 6.3.2.6), encoded by XP_001657043.1. Rhea 22631; KEGG R04591. Included by getKEGGModelForOrganism (using HMMs)
- ATP + Deoxyguanosine <-> ADP + dGMP in the system. ATP:deoxyguanosine 5'-phosphotransferase (EC 2.7.1.113, 2.7.1.145), encoded by XP_001657342.1 or XP_001657341.1. Rhea 19204; KEGG R01967. Included by getKEGGModelForOrganism (using HMMs)
- H2O + dGMP <-> Orthophosphate + Deoxyguanosine in the system. 2'-deoxyguanosine 5'-monophosphate phosphohydrolase (EC 3.1.3.5, 3.1.3.89), encoded by XP_021694819.1 or XP_021694817.1 or XP_021694818.1 or XP_001661397.1 or XP_001661396.1 or XP_021704325.1 or XP_021704326.1 or XP_001648679.1 or XP_021697241.1 or XP_001661611.2 or XP_021697236.1 or XP_021697237.1 or XP_021697238.1 or XP_021697239.1 or XP_001651910.2 or XP_001651903.1 or XP_001662287.1 or XP_001662286.1 or XP_021696046.1 or XP_021696045.1 or XP_021696043.1 or XP_021696044.1. Rhea 29382; KEGG R01968. Included by getKEGGModelForOrganism (using HMMs)
- H2O + dAMP <-> Orthophosphate + Deoxyadenosine in the system. 2'-deoxyadenosine 5'-monophosphate phosphohydrolase (EC 3.1.3.5, 3.1.3.89), encoded by XP_021694819.1 or XP_021694817.1 or XP_021694818.1 or XP_001661397.1 or XP_001661396.1 or XP_021704325.1 or XP_021704326.1 or XP_001648679.1 or XP_021697241.1 or XP_001661611.2 or XP_021697236.1 or XP_021697237.1 or XP_021697238.1 or XP_021697239.1 or XP_001651910.2 or XP_001651903.1 or XP_001662287.1 or XP_001662286.1 or XP_021696046.1 or XP_021696045.1 or XP_021696043.1 or XP_021696044.1. Rhea 29374; KEGG R02088. Included by getKEGGModelForOrganism (using HMMs)
- ATP + Deoxyadenosine <-> ADP + dAMP in the system. ATP:deoxyadenosine 5'-phosphotransferase (EC 2.7.1.76, 2.7.1.145), encoded by XP_001657342.1 or XP_001657341.1. Rhea 23455; KEGG R02089. Included by getKEGGModelForOrganism (using HMMs)
- H2O + Deoxyadenosine <-> Ammonia + Deoxyinosine in the system. deoxyadenosine aminohydrolase (EC 3.5.4.4), encoded by XP_001651236.2 or XP_021698103.1 or XP_021698104.1 or XP_021698105.1 or XP_021698106.1 or XP_001656636.2. Rhea 28193; KEGG R02556. Included by getKEGGModelForOrganism (using HMMs)

Genes: XP_021697537.1, XP_021695354.1, XP_021695355.1, XP_021709935.1, XP_021709931.1, XP_021709932.1, XP_021709933.1, XP_021709934.1, XP_021709920.1, XP_021709921.1, XP_021709922.1, XP_021709923.1, XP_021709924.1, XP_021709925.1, XP_021709926.1, XP_021709927.1, XP_021709928.1, XP_021709929.1, XP_021709930.1, XP_021695357.1, XP_021704515.1, XP_021704516.1, XP_021704517.1, XP_021704518.1, XP_021704519.1, XP_021704520.1, XP_021704522.1, XP_021704523.1, XP_021704524.1, XP_021713073.1, XP_021713078.1, XP_021713067.1, XP_021713087.1, XP_021705604.1, XP_021702924.1, XP_021702925.1, XP_021702926.1, XP_021713271.1, XP_021713268.1, XP_021701650.1, XP_001662844.1, XP_021694849.1, XP_021695154.1, XP_021695153.1, XP_021695159.1, XP_021695155.1, XP_021695156.1, XP_021695157.1, XP_021695158.1, XP_021694819.1, XP_021694817.1, XP_021694818.1, XP_021704325.1, XP_021704326.1, XP_001648679.1, XP_021697241.1, XP_001661611.2, XP_021697236.1, XP_021697237.1, XP_021697238.1, XP_021697239.1, XP_001651910.2, XP_001651903.1, XP_001662287.1, XP_001662286.1, XP_021696046.1, XP_021696045.1, XP_021696043.1, XP_021696044.1, XP_001654994.2, XP_001652432.2, XP_001654167.1, XP_001660105.2, XP_021712454.1, XP_001664324.1, XP_021704101.1, XP_021704102.1, XP_021704100.1, XP_021704103.1, XP_021704104.1, XP_021704106.1, XP_021704107.1, XP_021704108.1, XP_021704109.1, XP_001660904.2, XP_021698189.1, XP_021698190.1, XP_021698191.1, XP_021698177.1, XP_021698178.1, XP_021698179.1, XP_021698180.1, XP_021698181.1, XP_021698182.1, XP_021698183.1, XP_021698188.1, XP_021698184.1, XP_021698185.1, XP_021698186.1, XP_021698187.1, XP_021697832.1, XP_021693398.1, XP_021693400.1, XP_021693399.1, XP_021693393.1, XP_021693394.1, XP_021693395.1, XP_021693396.1, XP_021693397.1, XP_021701365.1, XP_021701366.1, XP_021701367.1, XP_021701368.1, XP_021701355.1, XP_021701356.1, XP_021701357.1, XP_021701358.1, XP_021701359.1, XP_021701360.1, XP_021701361.1, XP_021701363.1, XP_021701364.1, XP_001664102.2, XP_021700131.1, XP_021700132.1, XP_021700133.1, XP_021700134.1, XP_021700135.1, XP_001653383.2, XP_021700641.1, XP_021700643.1, XP_021700644.1, XP_021700645.1, XP_021700646.1, XP_021700647.1, XP_021700648.1, XP_021700649.1, XP_021700650.1, XP_021700651.1, XP_021702550.1, XP_021702551.1, XP_001652143.1, XP_001662512.1, XP_021699336.1, XP_021708766.1, XP_021708767.1, XP_021708770.1, XP_021708765.1, XP_001661287.1, XP_021708769.1, XP_021708771.1, XP_021704372.1, XP_021704371.1, XP_021704369.1, XP_021704370.1, XP_021704373.1, XP_021704374.1, XP_021704375.1, XP_021704376.1, XP_021704377.1, XP_021704378.1, XP_021704379.1, XP_021694513.1, XP_021694512.1, XP_021694511.1, XP_021694508.1, XP_021694509.1, XP_021694507.1, XP_021693732.1, XP_021693731.1, XP_021693733.1, XP_021693734.1, XP_021693735.1, XP_001649983.1, XP_021693729.1, XP_021693730.1, XP_021707679.1, XP_021712611.1, XP_021712615.1, XP_021708902.1, XP_021708903.1, XP_021700770.1, XP_021700771.1, XP_021700772.1, XP_021704722.1, XP_021704723.1, XP_021704724.1, XP_021704725.1, XP_001652228.1, XP_021706060.1, XP_021706061.1, XP_021706062.1, XP_021706063.1, XP_021706065.1, XP_021706066.1, XP_021706067.1, XP_021706068.1, XP_021706069.1, XP_021706070.1, XP_021696188.1, XP_021701638.1, XP_021701637.1, XP_021706999.1, XP_021707000.1, XP_021712151.1, XP_021693784.1, XP_021693785.1, XP_021693786.1, XP_001649946.1, XP_021693787.1, XP_021693788.1, XP_001659294.2, XP_021711854.1, XP_021705882.1, XP_021705883.1, XP_001653334.1, XP_001663566.1, XP_021696028.1, XP_021696029.1, XP_001657045.2, XP_021694877.1, XP_021694181.1, XP_001662952.2, XP_001653775.1, XP_001656488.1, XP_021700843.1, XP_021700844.1, XP_021708720.1, XP_021708714.1, XP_021708715.1, XP_021708716.1, XP_021708717.1, XP_021708719.1, XP_001656796.2, XP_001651236.2, XP_021698103.1, XP_021698104.1, XP_021698105.1, XP_021698106.1, XP_001656636.2, XP_021696111.1, XP_001661167.1, XP_021693845.1, XP_001662131.2, XP_001648863.2, XP_001654511.2, XP_021699065.1, XP_021699063.1, XP_001654510.2, XP_011493547.2, XP_021695235.1, XP_001654493.2, XP_021699064.1, XP_021699040.1, XP_021699034.1, XP_021694254.1, XP_021699041.1, XP_021699035.1, XP_001657342.1, XP_001657341.1, XP_001661397.1, XP_001661396.1, XP_021711928.1, XP_001660977.2, XP_021698924.1, XP_001654749.2, XP_021694283.1, XP_001654930.1, XP_001657333.2, XP_001658560.1, XP_001655485.2, XP_001660978.1, XP_001657043.1, XP_001650832.1, XP_021694962.1, XP_001649017.1, XP_001654573.2, XP_021702085.1